EMBL GEMs Escherichia coli IAI39: Pyruvate metabolism
Organism: Escherichia coli IAI39
12 reactions and 29 genes.
The model file names no subsystems; reactions are grouped by the subsystem or pathway that their identifiers have in BiGG, VMH, KEGG or MetaCyc, so a group may be only a fragment of its pathway.

1. Acetate kinase (ACKr), EC 2.7.2.15
   Acetate + ATP <-> Acetyl phosphate + ADP  (cytosol)
   Genes: YP_002407209.1 or YP_002408399.1 or YP_002409519.1

2. Phosphotransacetylase (PTAr), EC 2.3.1.8
   Acetyl-CoA + Phosphate <-> Acetyl phosphate + Coenzyme A  (cytosol)
   Genes: YP_002408400.1 or YP_002408543.1

3. Acetyl-CoA synthetase (ACS), EC 6.2.1.1
   Acetate + ATP + Coenzyme A -> Acetyl-CoA + AMP + Diphosphate  (cytosol)
   Genes: YP_002410364.1

4. Acetaldehyde dehydrogenase (acetylating) (ACALD), EC 1.2.1.10
   Acetaldehyde + Coenzyme A + Nicotinamide adenine dinucleotide <-> Acetyl-CoA + H+ + Nicotinamide adenine dinucleotide - reduced  (cytosol)
   Genes: YP_002406369.1 or YP_002407575.1

5. Acetaldehyde dehydrogenase (ADHEr)
   Acetyl-CoA + 2 H+ + 2 Nicotinamide adenine dinucleotide - reduced -> Coenzyme A + Ethanol + 2 Nicotinamide adenine dinucleotide  (cytosol)
   Genes: YP_002407575.1

6. Alcohol dehydrogenase (ethanol) (ALCD2x), EC 1.1.1.71
   Ethanol + Nicotinamide adenine dinucleotide <-> Acetaldehyde + H+ + Nicotinamide adenine dinucleotide - reduced  (cytosol)
   Genes: YP_002406364.1 or YP_002407575.1 or YP_002407737.1 or YP_002409648.1

7. (S)-Malate:(acceptor) oxidoreductase (DMALRED), EC 1.1.5.4
   Flavin adenine dinucleotide oxidized + L-Malate -> Flavin adenine dinucleotide reduced + Oxaloacetate  (cytosol)
   Genes: YP_002408307.1

8. Oxaloacetate decarboxylase (OAADC), EC 4.1.1.3
   H+ + Oxaloacetate -> CO2 + Pyruvate  (cytosol)
   Genes: YP_002407208.1

9. D-lactate dehydrogenase (LDH_D), EC 1.1.1.28
   D-Lactate + Nicotinamide adenine dinucleotide <-> H+ + Nicotinamide adenine dinucleotide - reduced + Pyruvate  (cytosol)
   Genes: YP_002406886.1 or YP_002407703.1

10. Pyruvate formate lyase (PFL), EC 2.3.1.54
   Coenzyme A + Pyruvate -> Acetyl-CoA + Formate  (cytosol)
   Genes: YP_002409518.1 or (YP_002408208.1 and YP_002408209.1) or (YP_002408209.1 and YP_002408723.1) or (YP_002408209.1 and YP_002409518.1) or (YP_002408967.1 and YP_002408968.1) or (YP_002410085.1 and YP_002410086.1) or (YP_002408208.1 and YP_002408209.1 and YP_002408723.1) or (YP_002408209.1 and YP_002408723.1 and YP_002409518.1)

11. Pyruvate flavodoxin oxidoreductase (PFOR), EC 1.2.7.-, 1.2.7.1
   Coenzyme A + H+ + Pyruvate + Flavodoxin (oxidized) - obsolete -> Acetyl-CoA + CO2 + Flavodoxin (reduced) - obsolete  (cytosol)
   Genes: (YP_002406668.1 and YP_002407696.1) or (YP_002406882.1 and YP_002409236.1) or (YP_002406882.1 and YP_002410538.1) or (YP_002407696.1 and YP_002409233.1)

12. Pyruvate synthase (POR5)
   Coenzyme A + 2 Flavodoxin semi oxidized + Pyruvate -> Acetyl-CoA + CO2 + 2 Flavodoxin reduced + H+  (cytosol)
   Genes: (YP_002406668.1 and YP_002407696.1) or (YP_002407696.1 and YP_002409233.1)